# Cardiolipin Biosynthesis CL(10:0/18:2(9Z,11Z)/18:2(9Z,11Z)/22:0) (SMP0178748)

Organism: Homo sapiens
Category: Metabolic

## Description
Cardiolipin (CL) is an important component of the inner mitochondrial membrane where it constitutes about 20% of the total lipid composition. It is essential for the optimal function of numerous enzymes that are involved in mitochondrial energy metabolism (Wikipedia). Cardiolipin biosynthesis occurs mainly in the mitochondria, but there also exists an alternative synthesis route for CDP-diacylglycerol that takes place in the endoplasmic reticulum. This second route may supplement this pathway. All membrane-localized enzymes are coloured dark green in the image. First, dihydroxyacetone phosphate (or glycerone phosphate) from glycolysis is used by the cytosolic enzyme glycerol-3-phosphate dehydrogenase [NAD(+)] to synthesize sn-glycerol 3-phosphate. Second, the mitochondrial outer membrane enzyme glycerol-3-phosphate acyltransferase esterifies an acyl-group to the sn-1 position of sn-glycerol 3-phosphate to form 1-acyl-sn-glycerol 3-phosphate (lysophosphatidic acid or LPA). Third, the enzyme 1-acyl-sn-glycerol-3-phosphate acyltransferase converts LPA into phosphatidic acid (PA or 1,2-diacyl-sn-glycerol 3-phosphate) by esterifying an acyl-group to the sn-2 position of the glycerol backbone. PA is then transferred to the inner mitochondrial membrane to continue cardiolipin synthesis. Fourth, magnesium-dependent phosphatidate cytidylyltransferase catalyzes the conversion of PA into CDP-diacylglycerol. Fifth, CDP-diacylglycerol--glycerol-3-phosphate 3-phosphatidyltransferase synthesizes phosphatidylglycerophosphate (PGP). Sixth, phosphatidylglycerophosphatase and protein-tyrosine phosphatase dephosphorylates PGP to form phosphatidylglycerol (PG). Last, cardiolipin synthase catalyzes the synthesis of cardiolipin by transferring a phosphatidyl group from a second CDP-diacylglycerol to PG. It requires a divalent metal cation cofactor.

## Reactions among these elements
1. Dihydroxyacetone phosphate + NADH => Glycerol 3-phosphate + NAD; enzyme: Glycerol-3-phosphate dehydrogenase [NAD(+)], cytoplasmic (GPD1)
2. Decanoyl-CoA + Glycerol 3-phosphate => Coenzyme A + LysoPA(10:0/0:0); enzyme: Glycerol-3-phosphate acyltransferase (GPAM), glycerol-3-phosphate acyltransferase

## Proteins
Glycerol-3-phosphate dehydrogenase [NAD(+)], cytoplasmic (GPD1, P21695); 1-Acyl-sn-glycerol-3-phosphate acyltransferase epsilon (AGPAT5, Q9NUQ2); Phosphatidate cytidylyltransferase 2 (CDS2, O95674); CDP-diacylglycerol--glycerol-3-phosphate 3-phosphatidyltransferase, mitochondrial (PGS1, Q32NB8); Phosphatidylglycerophosphatase and protein-tyrosine phosphatase 1 (PTPMT1, Q8WUK0); Glycerol-3-phosphate acyltransferase

## Genes in the diagram
GPAM

## Metabolites
(9Z,11Z)-Octadecadienoyl-CoA; Coenzyme A; Cytidine monophosphate; Cytidine triphosphate; Decanoyl-CoA; Dihydroxyacetone phosphate; Glycerol 3-phosphate; Hydrogen Ion; LysoPA(10:0/0:0); NAD; NADH; PG(16:0/16:0); Phosphate; Pyrophosphate; Water

## References
PMID 16678169, PMID 21173190, PMID 22409430, PMID 18238778, PMID 16460752, PMID 24549054, PMID 7772607, PMID 14702039, PMID 17974005